# Cardiolipin Biosynthesis CL(18:0/18:1(9Z)/22:1(13Z)/22:1(13Z)) (SMP0099163, PW100186)

Organism: Drosophila melanogaster
Category: Metabolite Pathway / Metabolic

## Reactions
1. NADH + Dihydroxyacetone phosphate + Hydrogen Ion => NAD + Glycerol 3-phosphate; enzyme: Glycerol-3-phosphate dehydrogenase [NAD(+)], cytoplasmic (Gpdh)
2. Stearoyl-CoA + Glycerol 3-phosphate => Coenzyme A + LPA(18:0/0:0); enzyme: BcDNA.GH07066 (mino)
3. LPA(18:0/0:0) + Oleoyl-CoA => Coenzyme A + PA(18:0/18:1(9Z)); enzyme: 1-acyl-sn-glycerol-3-phosphate acyltransferase (Agpat1)
4. Transport: PA(18:0/18:1(9Z)) [Mitochondrial Outer Membrane] => PA(18:0/18:1(9Z)) [Mitochondrial Inner Membrane]
5. Cytidine triphosphate + PA(18:0/18:1(9Z)) => CDP-DG(18:0/18:1(9Z)) + Pyrophosphate; enzyme: Phosphatidate cytidylyltransferase (CdsA-RA); EC 2.7.7.41
6. CDP-DG(18:0/18:1(9Z)) + Glycerol 3-phosphate => Cytidine monophosphate + PGP(18:0/18:1(9Z)); enzyme: CDP-diacylglycerol--glycerol-3-phosphate 3-phosphatidyltransferase (PL D); EC 2.7.8.5
7. Water + PGP(18:0/18:1(9Z)) => PG(18:0/18:1(9Z)) + Phosphate; enzyme: Phosphatidylglycerophosphatase and protein-tyrosine phosphatase 1 (PTPMT1)
8. PG(18:0/18:1(9Z)) + CDP-DG(22:1(13Z)/22:1(13Z)) => Cytidine monophosphate + CL(18:0/18:1(9Z)/22:1(13Z)/22:1(13Z)); enzyme: Probable cardiolipin synthase (CMP-forming) (CLS)

## Linked pathways
Glycolysis via Dihydroxyacetone phosphate

## Proteins
Phosphatidate cytidylyltransferase (CdsA-RA, B6IDT4); BcDNA.GH07066 (mino, Q9Y137); 1-acyl-sn-glycerol-3-phosphate acyltransferase (Agpat1, Q9VYJ4); Glycerol-3-phosphate dehydrogenase [NAD(+)], cytoplasmic (Gpdh, Q9VML0); CDP-diacylglycerol--glycerol-3-phosphate 3-phosphatidyltransferase (PL D, Q9VE36); Phosphatidylglycerophosphatase and protein-tyrosine phosphatase 1 (PTPMT1, Q9VCI6); Probable cardiolipin synthase (CMP-forming) (CLS, Q9VBN4)

## Metabolites
CDP-DG(18:0/18:1(9Z)); CDP-DG(22:1(13Z)/22:1(13Z)); CL(18:0/18:1(9Z)/22:1(13Z)/22:1(13Z)); Coenzyme A; Cytidine monophosphate; Cytidine triphosphate; Dihydroxyacetone phosphate; Glycerol 3-phosphate; Hydrogen Ion; LPA(18:0/0:0); NAD; NADH; Oleoyl-CoA; PA(18:0/18:1(9Z)); PG(18:0/18:1(9Z)); PGP(18:0/18:1(9Z)); Phosphate; Pyrophosphate; Stearoyl-CoA; Water

## Summary
Cardiolipin (CL) is an important component of the inner mitochondrial membrane where it constitutes about 20% of the total lipid composition. It is essential for the optimal function of numerous enzymes that are involved in mitochondrial energy metabolism (Wikipedia). Cardiolipin biosynthesis occurs mainly in the mitochondria, but there also exists an alternative synthesis route for CDP-diacylglycerol that takes place in the endoplasmic reticulum. This second route may supplement this pathway. All membrane-localized enzymes are coloured dark green in the image. First, dihydroxyacetone phosphate (or glycerone phosphate) from glycolysis is used by the cytosolic enzyme glycerol-3-phosphate dehydrogenase [NAD(+)] to synthesize sn-glycerol 3-phosphate. Second, the mitochondrial outer membrane enzyme glycerol-3-phosphate acyltransferase esterifies an acyl-group to the sn-1 position of sn-glycerol 3-phosphate to form 1-acyl-sn-glycerol 3-phosphate (lysophosphatidic acid or LPA). Third, the enzyme 1-acyl-sn-glycerol-3-phosphate acyltransferase converts LPA into phosphatidic acid (PA or 1,2-diacyl-sn-glycerol 3-phosphate) by esterifying an acyl-group to the sn-2 position of the glycerol backbone. PA is then transferred to the inner mitochondrial membrane to continue cardiolipin synthesis. Fourth, magnesium-dependent phosphatidate cytidylyltransferase catalyzes the conversion of PA into CDP-diacylglycerol. Fifth, CDP-diacylglycerol--glycerol-3-phosphate 3-phosphatidyltransferase synthesizes phosphatidylglycerophosphate (PGP). Sixth, phosphatidylglycerophosphatase and protein-tyrosine phosphatase dephosphorylates PGP to form phosphatidylglycerol (PG). Last, cardiolipin synthase catalyzes the synthesis of cardiolipin by transferring a phosphatidyl group from a second CDP-diacylglycerol to PG. It requires a divalent metal cation cofactor.

## References
PMID 21676256, PMID 22409430, PMID 21985965, PMID 10731132, PMID 12537568, PMID 12537572